Cardiolipin Biosynthesis CL(16:0/22:5(4Z,7Z,10Z,13Z,16Z)/22:6(4Z,7Z,10Z,13Z,16Z,19Z)/22:5(4Z,7Z,10Z,13Z,16Z)) (SMP0092866, PW093887)

Organism: Rattus norvegicus
Category: Metabolic

Reactions:
1. NADH + Dihydroxyacetone phosphate + Hydrogen Ion => NAD + Glycerol 3-phosphate; catalysed by Glycerol-3-phosphate dehydrogenase [NAD(+)], cytoplasmic (Gpd1l)
2. Palmityl-CoA + Glycerol 3-phosphate => Coenzyme A + LPA(16:0/0:0); catalysed by Glycerol-3-phosphate acyltransferase 2, mitochondrial (Gpat2)
3. Osbondoyl-CoA + LPA(16:0/0:0) => Coenzyme A + PA(16:0/22:5(4Z,7Z,10Z,13Z,16Z)); catalysed by 1-acylglycerol-3-phosphate O-acyltransferase 1
4. Transport: PA(16:0/22:5(4Z,7Z,10Z,13Z,16Z)) [Mitochondrial Outer Membrane] => PA(16:0/22:5(4Z,7Z,10Z,13Z,16Z)) [Mitochondrial Inner Membrane]
5. PA(16:0/22:5(4Z,7Z,10Z,13Z,16Z)) + Cytidine triphosphate => CDP-DG(16:0/22:5(4Z,7Z,10Z,13Z,16Z)) + Pyrophosphate; catalysed by Phosphatidate cytidylyltransferase (Cds2); EC 2.7.7.41
6. CDP-DG(16:0/22:5(4Z,7Z,10Z,13Z,16Z)) + Glycerol 3-phosphate => Cytidine monophosphate + PGP(16:0/22:5(4Z,7Z,10Z,13Z,16Z)); catalysed by CDP-diacylglycerol--glycerol-3-phosphate 3-phosphatidyltransferase (Pgs1); EC 2.7.8.5
7. Water + PGP(16:0/22:5(4Z,7Z,10Z,13Z,16Z)) => PG(16:0/22:5(4Z,7Z,10Z,13Z,16Z)) + Phosphate; catalysed by Phosphatidylglycerophosphatase and protein-tyrosine phosphatase 1 (Ptpmt1)
8. CDP-DG(22:6(4Z,7Z,10Z,13Z,16Z,19Z)/22:5(4Z,7Z,10Z,13Z,16Z)) + PG(16:0/22:5(4Z,7Z,10Z,13Z,16Z)) => Cytidine monophosphate + CL(16:0/22:5(4Z,7Z,10Z,13Z,16Z)/22:6(4Z,7Z,10Z,13Z,16Z,19Z)/22:5(4Z,7Z,10Z,13Z,16Z)); catalysed by Cardiolipin synthase (CMP-forming) (Crls1)

Linked pathways:
Glycolysis via Dihydroxyacetone phosphate

Proteins:
Phosphatidate cytidylyltransferase (Cds2, G3V8W2); Phosphatidylglycerophosphatase and protein-tyrosine phosphatase 1 (Ptpmt1, G3V7B6); CDP-diacylglycerol--glycerol-3-phosphate 3-phosphatidyltransferase (Pgs1, D4A5W8); Cardiolipin synthase (CMP-forming) (Crls1, Q5U2V5); Glycerol-3-phosphate dehydrogenase [NAD(+)] (Gpd1l, D3ZAP9); Glycerol-3-phosphate acyltransferase 2, mitochondrial (Gpat2, D3ZI76); 1-acylglycerol-3-phosphate O-acyltransferase 1

Metabolites:
CDP-DG(16:0/22:5(4Z,7Z,10Z,13Z,16Z)); CDP-DG(22:6(4Z,7Z,10Z,13Z,16Z,19Z)/22:5(4Z,7Z,10Z,13Z,16Z)); CL(16:0/22:5(4Z,7Z,10Z,13Z,16Z)/22:6(4Z,7Z,10Z,13Z,16Z,19Z)/22:5(4Z,7Z,10Z,13Z,16Z)); Coenzyme A; Cytidine monophosphate; Cytidine triphosphate; Dihydroxyacetone phosphate; Glycerol 3-phosphate; Hydrogen Ion; LPA(16:0/0:0); NAD; NADH; Osbondoyl-CoA; PA(16:0/22:5(4Z,7Z,10Z,13Z,16Z)); PG(16:0/22:5(4Z,7Z,10Z,13Z,16Z)); PGP(16:0/22:5(4Z,7Z,10Z,13Z,16Z)); Palmityl-CoA; Phosphate; Pyrophosphate; Water

Description:
Cardiolipin (CL) is an important component of the inner mitochondrial membrane where it constitutes about 20% of the total lipid composition. It is essential for the optimal function of numerous enzymes that are involved in mitochondrial energy metabolism (Wikipedia). Cardiolipin biosynthesis occurs mainly in the mitochondria, but there also exists an alternative synthesis route for CDP-diacylglycerol that takes place in the endoplasmic reticulum. This second route may supplement this pathway. All membrane-localized enzymes are coloured dark green in the image. First, dihydroxyacetone phosphate (or glycerone phosphate) from glycolysis is used by the cytosolic enzyme glycerol-3-phosphate dehydrogenase [NAD(+)] to synthesize sn-glycerol 3-phosphate. Second, the mitochondrial outer membrane enzyme glycerol-3-phosphate acyltransferase esterifies an acyl-group to the sn-1 position of sn-glycerol 3-phosphate to form 1-acyl-sn-glycerol 3-phosphate (lysophosphatidic acid or LPA). Third, the enzyme 1-acyl-sn-glycerol-3-phosphate acyltransferase converts LPA into phosphatidic acid (PA or 1,2-diacyl-sn-glycerol 3-phosphate) by esterifying an acyl-group to the sn-2 position of the glycerol backbone. PA is then transferred to the inner mitochondrial membrane to continue cardiolipin synthesis. Fourth, magnesium-dependent phosphatidate cytidylyltransferase catalyzes the conversion of PA into CDP-diacylglycerol. Fifth, CDP-diacylglycerol--glycerol-3-phosphate 3-phosphatidyltransferase synthesizes phosphatidylglycerophosphate (PGP). Sixth, phosphatidylglycerophosphatase and protein-tyrosine phosphatase dephosphorylates PGP to form phosphatidylglycerol (PG). Last, cardiolipin synthase catalyzes the synthesis of cardiolipin by transferring a phosphatidyl group from a second CDP-diacylglycerol to PG. It requires a divalent metal cation cofactor.